One subsystem of SRR9222053.asm1 (Gibbons-Lab/2021_microbiome_course_data), a genome-scale metabolic model of an organism or community that the file does not name: 30 reactions and 31 genes.
The model file names no subsystems; reactions are grouped by the subsystem or pathway that their identifiers have in BiGG, VMH, KEGG or MetaCyc, so a group may be only a fragment of its pathway.

1. Phosphoribosylaminoimidazole carboxylase (mutase rxn), EC 5.4.99.18
   5-amino-1-(5-phospho-D-ribosyl)imidazole-4-carboxylate ⇌ 5-phosphoribosyl-5-carboxyaminoimidazole  (cytosol)
   Genes: k141_195_21

2. Aspartate carbamoyltransferase, EC 2.1.3.2
   L-Aspartate + Carbamoyl phosphate → N-Carbamoyl-L-aspartate + H+ + Phosphate  (cytosol)
   Genes: k141_672_218 or k141_672_219

3. Dihydroorotase, EC 3.5.2.3
   (S)-Dihydroorotate + H2O ⇌ N-Carbamoyl-L-aspartate + H+  (cytosol)
   Genes: k141_665_9 or k141_672_218 or k141_672_219

4. CTP synthase (glutamine), EC 6.3.4.2
   ATP + L-Glutamine + H2O + UTP → ADP + CTP + L-Glutamate + 2 H+ + Phosphate  (cytosol)
   Genes: k141_122_33

5. Dihydoorotic acid dehydrogenase (quinone8)
   (S)-Dihydroorotate + Ubiquinone-8 → Orotate + Ubiquinol-8  (cytosol)
   Genes: k141_694_4

6. Orotate phosphoribosyltransferase, EC 2.4.2.10
   Orotidine 5'-phosphate + Diphosphate ⇌ Orotate + 5-Phospho-alpha-D-ribose 1-diphosphate  (cytosol)
   Genes: k141_694_2

7. Glutamine phosphoribosyldiphosphate amidotransferase, EC 2.4.2.14
   L-Glutamine + H2O + 5-Phospho-alpha-D-ribose 1-diphosphate → L-Glutamate + Diphosphate + 5-Phospho-beta-D-ribosylamine  (cytosol)
   Genes: k141_195_15

8. Phosphoribosylglycinamide synthase, EC 6.3.4.13
   ATP + Glycine + 5-Phospho-beta-D-ribosylamine ⇌ ADP + N1-(5-Phospho-D-ribosyl)glycinamide + H+ + Phosphate  (cytosol)
   Genes: k141_195_16 or k141_195_20

9. Phosphoribosylglycinamide formyltransferase, EC 2.1.2.2
   10-Formyltetrahydrofolate + N1-(5-Phospho-D-ribosyl)glycinamide ⇌ N2-Formyl-N1-(5-phospho-D-ribosyl)glycinamide + H+ + 5,6,7,8-Tetrahydrofolate  (cytosol)
   Genes: k141_193_15 or k141_195_16 or k141_195_17 or k141_195_20

10. Phosphoribosylformylglycinamidine synthase, EC 6.3.5.3
   ATP + N2-Formyl-N1-(5-phospho-D-ribosyl)glycinamide + L-Glutamine + H2O → ADP + 2-(Formamido)-N1-(5-phospho-D-ribosyl)acetamidine + L-Glutamate + 2 H+ + Phosphate  (cytosol)
   Genes: k141_195_14

11. Phosphoribosylaminoimidazole synthase, EC 6.3.3.1
   ATP + 2-(Formamido)-N1-(5-phospho-D-ribosyl)acetamidine → ADP + 5-amino-1-(5-phospho-D-ribosyl)imidazole + H+ + Phosphate  (cytosol)
   Genes: k141_195_16 or k141_195_20

12. Phosphoribosylaminoimidazole carboxylase, EC 6.3.4.18
   5-amino-1-(5-phospho-D-ribosyl)imidazole + ATP + Bicarbonate → 5-phosphoribosyl-5-carboxyaminoimidazole + ADP + H+ + Phosphate  (cytosol)
   Genes: k141_195_22

13. Phosphoribosylaminoimidazolecarboxamide formyltransferase, EC 2.1.2.3
   10-Formyltetrahydrofolate + 5-Amino-1-(5-Phospho-D-ribosyl)imidazole-4-carboxamide ⇌ 5-Formamido-1-(5-phospho-D-ribosyl)imidazole-4-carboxamide + 5,6,7,8-Tetrahydrofolate  (cytosol)
   Genes: k141_195_18

14. IMP cyclohydrolase, EC 2.1.2.3, 3.5.4.10
   H2O + IMP ⇌ 5-Formamido-1-(5-phospho-D-ribosyl)imidazole-4-carboxamide  (cytosol)
   Genes: k141_195_18

15. GAR transformylase-T, EC 2.1.2.-
   ATP + Formate + N1-(5-Phospho-D-ribosyl)glycinamide → ADP + N2-Formyl-N1-(5-phospho-D-ribosyl)glycinamide + H+ + Phosphate  (cytosol)
   Genes: k141_195_17 or k141_195_22

16. Dihydroorotic acid (menaquinone-8)
   (S)-Dihydroorotate + Menaquinone 8 → Menaquinol 8 + Orotate  (cytosol)
   Genes: k141_694_4 or (k141_694_4 and k141_694_5)

17. Dihydoorotic acid dehydrogenase  irreversible, EC 1.3.99.11
   (S)-Dihydroorotate + O2 → Hydrogen peroxide + Orotate  (cytosol)
   Genes: k141_177_81 or (k141_694_4 and k141_694_5)

18. Orotidine-5'-phosphate decarboxylase, EC 4.1.1.23
   H+ + Orotidine 5'-phosphate → CO2 + UMP  (cytosol)
   Genes: k141_694_2 or k141_694_3

19. Phosphoribosylaminoimidazolesuccinocarboxamide synthase, EC 6.3.2.6
   5-amino-1-(5-phospho-D-ribosyl)imidazole-4-carboxylate + L-Aspartate + ATP → (S)-2-[5-Amino-1-(5-phospho-D-ribosyl)imidazole-4-carboxamido]succinate + ADP + H+ + Phosphate  (cytosol)
   Genes: k141_195_13

20. Adenylosuccinate lyase, EC 4.3.2.2
   (S)-2-[5-Amino-1-(5-phospho-D-ribosyl)imidazole-4-carboxamido]succinate ⇌ 5-Amino-1-(5-Phospho-D-ribosyl)imidazole-4-carboxamide + Fumarate  (cytosol)
   Genes: k141_195_25

21. Adenylsuccinate lyase, EC 4.3.2.2
   N6-(1,2-Dicarboxyethyl)-AMP ⇌ AMP + Fumarate  (cytosol)
   Genes: k141_195_25

22. Fumarate dependent DHORD, EC 1.3.98.1
   (S)-Dihydroorotate + Fumarate → Orotate + Succinate  (cytosol)
   Genes: k141_177_81 or k141_694_4

23. YUMP synthetase
   Alpha-D-Ribose 5-phosphate + Uracil ⇌ H2O + Pseudouridine 5 phosphate  (cytosol)
   Genes: k141_672_145 or k141_693_141 or (k141_564_1 and k141_568_40 and k141_672_145)

24. MNXR70450
   H2O + Nicotinamide adenine dinucleotide + Uracil ⇌ Barbiturate + H+ + Nicotinamide adenine dinucleotide - reduced  (cytosol)

25. Adenylosuccinate synthase, EC 6.3.4.4
   L-Aspartate + GTP + IMP → N6-(1,2-Dicarboxyethyl)-AMP + GDP + 2 H+ + Phosphate  (cytosol)
   Genes: k141_251_4

26. Guanylate kinase  GMPdATP, EC 2.7.4.8
   DATP + GMP ⇌ DADP + GDP  (cytosol)
   Genes: k141_193_18

27. GMP reductase, EC 1.7.1.7
   GMP + 2 H+ + Nicotinamide adenine dinucleotide phosphate - reduced → IMP + Nicotinamide adenine dinucleotide phosphate + Ammonium  (cytosol)
   Genes: k141_665_75

28. IMP dehydrogenase, EC 1.1.1.205
   H2O + IMP + Nicotinamide adenine dinucleotide → H+ + Nicotinamide adenine dinucleotide - reduced + Xanthosine 5'-phosphate  (cytosol)
   Genes: k141_177_238 or k141_295_23

29. GMP synthase, EC 6.3.5.2
   ATP + Ammonium + Xanthosine 5'-phosphate → AMP + GMP + 2 H+ + Diphosphate  (cytosol)
   Genes: k141_665_91

30. GMP synthase, EC 6.3.5.2
   ATP + L-Glutamine + H2O + Xanthosine 5'-phosphate → AMP + L-Glutamate + GMP + 2 H+ + Diphosphate  (cytosol)
   Genes: k141_665_91 or k141_694_11

Genes: k141_195_25, k141_251_4, k141_195_18, k141_195_22, k141_195_21, k141_672_218, k141_672_219, k141_122_33, k141_694_4, k141_694_5, k141_177_81, k141_665_9, k141_193_15, k141_195_16, k141_195_17, k141_195_20, k141_193_18, k141_195_15, k141_665_75, k141_665_91, k141_694_11, k141_177_238, k141_295_23, k141_694_2, k141_694_3, k141_195_13, k141_195_14, k141_672_145, k141_693_141, k141_564_1, k141_568_40

Subsystem: Purine and Pyrimidine Biosynthesis